Beta oxidation of even-chain fatty acids (mitochondrial) in Homo sapiens (part 1 of 2)
Subsystem of ecModel (SysBioChalmers/EnzymeConstrained_humanModels), a genome-scale metabolic model of Homo sapiens. It holds 311 reactions and 12 genes.

- docosanoyl-CoA + FAD => pmet_HMR_3107 in the mitochondria. (arm), encoded by ACADVL or ACADM or ACAD9.
- 6.825e-06 prot_P49748 [extracellular] + pmet_HMR_3107 [mitochondria] => (2E)-docosenoyl-CoA [mitochondria] + FADH2 [mitochondria]. (No1), encoded by ACADVL.
- (2E)-docosenoyl-CoA [mitochondria] + H2O [mitochondria] + 4.9017e-08 prot_P30084 [extracellular] + 4.9017e-08 prot_P40939 [extracellular] + 4.9017e-08 prot_Q08426 [extracellular] => 3-hydroxydocosanoyl-CoA [mitochondria]. (No1), encoded by HADHA and EHHADH and ECHS1.
- 3-hydroxydocosanoyl-CoA [mitochondria] + NAD+ [mitochondria] + 1.5288e-07 prot_P40939 [extracellular] + 1.5288e-07 prot_Q16836 [extracellular] + 1.5288e-07 prot_Q99714 [extracellular] => 3-oxodocosanoyl-CoA [mitochondria] + H+ [mitochondria] + NADH [mitochondria]. (No1), encoded by HSD17B10 and HADHA and HADH.
- 3-oxodocosanoyl-CoA [mitochondria] + CoA [mitochondria] + 1.8769e-05 prot_P40939 [extracellular] + 1.8769e-05 prot_P42765 [extracellular] + 1.8769e-05 prot_P55084 [extracellular] => acetyl-CoA [mitochondria] + eicosanoyl-CoA [mitochondria]. (No1), encoded by HADHA and HADHB and ACAA2.
- eicosanoyl-CoA + FAD => pmet_HMR_3111 in the mitochondria. (arm), encoded by ACADVL or ACADM or ACAD9.
- 6.825e-06 prot_P49748 [extracellular] + pmet_HMR_3111 [mitochondria] => (2E)-eicosenoyl-CoA [mitochondria] + FADH2 [mitochondria]. (No1), encoded by ACADVL.
- (2E)-eicosenoyl-CoA [mitochondria] + H2O [mitochondria] + 4.9017e-08 prot_P30084 [extracellular] + 4.9017e-08 prot_P40939 [extracellular] + 4.9017e-08 prot_Q08426 [extracellular] => 3-hydroxyeicosanoyl-CoA [mitochondria]. (No1), encoded by HADHA and EHHADH and ECHS1.
- 3-hydroxyeicosanoyl-CoA [mitochondria] + NAD+ [mitochondria] + 1.5288e-07 prot_P40939 [extracellular] + 1.5288e-07 prot_Q16836 [extracellular] + 1.5288e-07 prot_Q99714 [extracellular] => 3-oxoeicosanoyl-CoA [mitochondria] + H+ [mitochondria] + NADH [mitochondria]. (No1), encoded by HSD17B10 and HADHA and HADH.
- 3-oxoeicosanoyl-CoA [mitochondria] + CoA [mitochondria] + 1.8769e-05 prot_P40939 [extracellular] + 1.8769e-05 prot_P42765 [extracellular] + 1.8769e-05 prot_P55084 [extracellular] => acetyl-CoA [mitochondria] + stearoyl-CoA [mitochondria]. (No1), encoded by HADHA and HADHB and ACAA2.
- FAD + stearoyl-CoA => pmet_HMR_3115 in the mitochondria. (arm), encoded by ACADVL or ACADM or ACAD9.
- 6.825e-06 prot_P49748 [extracellular] + pmet_HMR_3115 [mitochondria] => (2E)-octadecenoyl-CoA [mitochondria] + FADH2 [mitochondria]. (No1), encoded by ACADVL.
- (2E)-octadecenoyl-CoA [mitochondria] + H2O [mitochondria] + 4.9017e-08 prot_P30084 [extracellular] + 4.9017e-08 prot_P40939 [extracellular] + 4.9017e-08 prot_Q08426 [extracellular] => 3-hydroxyoctadecanoyl-CoA [mitochondria]. (No1), encoded by HADHA and EHHADH and ECHS1.
- 3-hydroxyoctadecanoyl-CoA [mitochondria] + NAD+ [mitochondria] + 1.5288e-07 prot_P40939 [extracellular] + 1.5288e-07 prot_Q16836 [extracellular] + 1.5288e-07 prot_Q99714 [extracellular] => 3-oxooctadecanoyl-CoA [mitochondria] + H+ [mitochondria] + NADH [mitochondria]. (No1), encoded by HSD17B10 and HADHA and HADH.
- 3-oxooctadecanoyl-CoA [mitochondria] + CoA [mitochondria] + 1.8769e-05 prot_P40939 [extracellular] + 1.8769e-05 prot_P42765 [extracellular] + 1.8769e-05 prot_P55084 [extracellular] => acetyl-CoA [mitochondria] + palmitoyl-CoA [mitochondria]. (No1), encoded by HADHA and HADHB and ACAA2.
- FAD + palmitoyl-CoA => pmet_HMR_3121 in the mitochondria. (arm), encoded by ACADVL or ACADM or ACAD9.
- 0.00012801 prot_P49748 [extracellular] + pmet_HMR_3121 [mitochondria] => (2E)-hexadecenoyl-CoA [mitochondria] + FADH2 [mitochondria]. (No1), encoded by ACADVL.
- (2E)-hexadecenoyl-CoA [mitochondria] + H2O [mitochondria] + 4.9017e-08 prot_P30084 [extracellular] + 4.9017e-08 prot_P40939 [extracellular] + 4.9017e-08 prot_Q08426 [extracellular] => (S)-3-hydroxyhexadecanoyl-CoA [mitochondria]. (No1), encoded by HADHA and EHHADH and ECHS1.
- (S)-3-hydroxyhexadecanoyl-CoA [mitochondria] + NAD+ [mitochondria] + 1.5288e-07 prot_P40939 [extracellular] + 1.5288e-07 prot_Q16836 [extracellular] + 1.5288e-07 prot_Q99714 [extracellular] => 3-oxopalmitoyl-CoA [mitochondria] + H+ [mitochondria] + NADH [mitochondria]. (No1), encoded by HSD17B10 and HADHA and HADH.
- 3-oxopalmitoyl-CoA [mitochondria] + CoA [mitochondria] + 1.8769e-05 prot_P40939 [extracellular] + 1.8769e-05 prot_P42765 [extracellular] + 1.8769e-05 prot_P55084 [extracellular] => acetyl-CoA [mitochondria] + myristoyl-CoA [mitochondria]. (No1), encoded by HADHA and HADHB and ACAA2.
- FAD + myristoyl-CoA => pmet_HMR_3128 in the mitochondria. (arm), encoded by ACADVL or ACADM or ACAD9.
- 6.825e-06 prot_P49748 [extracellular] + pmet_HMR_3128 [mitochondria] => (2E)-tetradecenoyl-CoA [mitochondria] + FADH2 [mitochondria]. (No1), encoded by ACADVL.
- (2E)-tetradecenoyl-CoA [mitochondria] + H2O [mitochondria] + 4.9017e-08 prot_P30084 [extracellular] + 4.9017e-08 prot_P40939 [extracellular] + 4.9017e-08 prot_Q08426 [extracellular] => (S)-3-hydroxytetradecanoyl-CoA [mitochondria]. (No1), encoded by HADHA and EHHADH and ECHS1.
- (S)-3-hydroxytetradecanoyl-CoA [mitochondria] + NAD+ [mitochondria] + 1.5288e-07 prot_P40939 [extracellular] + 1.5288e-07 prot_Q16836 [extracellular] + 1.5288e-07 prot_Q99714 [extracellular] => 3-oxotetradecanoyl-CoA [mitochondria] + H+ [mitochondria] + NADH [mitochondria]. (No1), encoded by HSD17B10 and HADHA and HADH.
- 3-oxotetradecanoyl-CoA [mitochondria] + CoA [mitochondria] + 1.8769e-05 prot_P40939 [extracellular] + 1.8769e-05 prot_P42765 [extracellular] + 1.8769e-05 prot_P55084 [extracellular] => acetyl-CoA [mitochondria] + lauroyl-CoA [mitochondria]. (No1), encoded by HADHA and HADHB and ACAA2.
- FAD + lauroyl-CoA => pmet_HMR_3135 in the mitochondria. (arm), encoded by ACADVL or ACADM or ACAD9.
- 6.825e-06 prot_P49748 [extracellular] + pmet_HMR_3135 [mitochondria] => (2E)-dodecenoyl-CoA [mitochondria] + FADH2 [mitochondria]. (No1), encoded by ACADVL.
- (2E)-dodecenoyl-CoA [mitochondria] + H2O [mitochondria] + 4.9017e-08 prot_P30084 [extracellular] + 4.9017e-08 prot_P40939 [extracellular] + 4.9017e-08 prot_Q08426 [extracellular] => (S)-3-hydroxydodecanoyl-CoA [mitochondria]. (No1), encoded by HADHA and EHHADH and ECHS1.
- (S)-3-hydroxydodecanoyl-CoA [mitochondria] + NAD+ [mitochondria] + 1.5288e-07 prot_P40939 [extracellular] + 1.5288e-07 prot_Q16836 [extracellular] + 1.5288e-07 prot_Q99714 [extracellular] => 3-oxododecanoyl-CoA [mitochondria] + H+ [mitochondria] + NADH [mitochondria]. (No1), encoded by HSD17B10 and HADHA and HADH.
- 3-oxododecanoyl-CoA [mitochondria] + CoA [mitochondria] + 1.8769e-05 prot_P40939 [extracellular] + 1.8769e-05 prot_P42765 [extracellular] + 1.8769e-05 prot_P55084 [extracellular] => acetyl-CoA [mitochondria] + decanoyl-CoA [mitochondria]. (No1), encoded by HADHA and HADHB and ACAA2.
- decanoyl-CoA + FAD => pmet_HMR_3142 in the mitochondria. (arm), encoded by ACADM or ACAD9.
- 2.3742e-05 prot_P11310 [extracellular] + pmet_HMR_3142 [mitochondria] => (2E)-decenoyl-CoA [mitochondria] + FADH2 [mitochondria]. (No1), encoded by ACADM.
- (2E)-decenoyl-CoA [mitochondria] + H2O [mitochondria] + 4.9017e-08 prot_P30084 [extracellular] + 4.9017e-08 prot_P40939 [extracellular] + 4.9017e-08 prot_Q08426 [extracellular] => (S)-hydroxydecanoyl-CoA [mitochondria]. (No1), encoded by HADHA and EHHADH and ECHS1.
- (S)-hydroxydecanoyl-CoA [mitochondria] + NAD+ [mitochondria] + 1.5288e-07 prot_P40939 [extracellular] + 1.5288e-07 prot_Q16836 [extracellular] + 1.5288e-07 prot_Q99714 [extracellular] => 3-oxodecanoyl-CoA [mitochondria] + H+ [mitochondria] + NADH [mitochondria]. (No1), encoded by HSD17B10 and HADHA and HADH.
- 3-oxodecanoyl-CoA [mitochondria] + CoA [mitochondria] + 1.8769e-05 prot_P40939 [extracellular] + 1.8769e-05 prot_P42765 [extracellular] + 1.8769e-05 prot_P55084 [extracellular] => acetyl-CoA [mitochondria] + octanoyl-CoA [mitochondria]. (No1), encoded by HADHA and HADHB and ACAA2.
- FAD + octanoyl-CoA => pmet_HMR_3149 in the mitochondria. (arm), encoded by ACADM or ACAD9.
- 1.4468e-05 prot_P11310 [extracellular] + pmet_HMR_3149 [mitochondria] => (2E)-octenoyl-CoA [mitochondria] + FADH2 [mitochondria]. (No1), encoded by ACADM.
- (2E)-octenoyl-CoA [mitochondria] + H2O [mitochondria] + 4.9017e-08 prot_P30084 [extracellular] + 4.9017e-08 prot_P40939 [extracellular] + 4.9017e-08 prot_Q08426 [extracellular] => (S)-hydroxyoctanoyl-CoA [mitochondria]. (No1), encoded by HADHA and EHHADH and ECHS1.
- (S)-hydroxyoctanoyl-CoA [mitochondria] + NAD+ [mitochondria] + 1.5288e-07 prot_P40939 [extracellular] + 1.5288e-07 prot_Q16836 [extracellular] + 1.5288e-07 prot_Q99714 [extracellular] => 3-oxooctanoyl-CoA [mitochondria] + H+ [mitochondria] + NADH [mitochondria]. (No1), encoded by HSD17B10 and HADHA and HADH.
- 3-oxooctanoyl-CoA [mitochondria] + CoA [mitochondria] + 1.8769e-05 prot_P40939 [extracellular] + 1.8769e-05 prot_P42765 [extracellular] + 1.8769e-05 prot_P55084 [extracellular] => acetyl-CoA [mitochondria] + hexanoyl-CoA [mitochondria]. (No1), encoded by HADHA and HADHB and ACAA2.
- FAD [mitochondria] + hexanoyl-CoA [mitochondria] + 1.6534e-05 prot_P45954 [extracellular] => (2E)-hexenoyl-CoA [mitochondria] + FADH2 [mitochondria]. (No1), encoded by ACADSB.
- (2E)-hexenoyl-CoA [mitochondria] + H2O [mitochondria] + 4.9017e-08 prot_P30084 [extracellular] + 4.9017e-08 prot_P40939 [extracellular] + 4.9017e-08 prot_Q08426 [extracellular] => (S)-hydroxyhexanoyl-CoA [mitochondria]. (No1), encoded by HADHA and EHHADH and ECHS1.
- (S)-hydroxyhexanoyl-CoA [mitochondria] + NAD+ [mitochondria] + 1.5288e-07 prot_P40939 [extracellular] + 1.5288e-07 prot_Q16836 [extracellular] + 1.5288e-07 prot_Q99714 [extracellular] => 3-oxohexanoyl-CoA [mitochondria] + H+ [mitochondria] + NADH [mitochondria]. (No1), encoded by HSD17B10 and HADHA and HADH.
- 3-oxohexanoyl-CoA [mitochondria] + CoA [mitochondria] + 1.8769e-05 prot_P40939 [extracellular] + 1.8769e-05 prot_P42765 [extracellular] + 1.8769e-05 prot_P55084 [extracellular] => acetyl-CoA [mitochondria] + butyryl-CoA [mitochondria]. (No1), encoded by HADHA and HADHB and ACAA2.
- 2.8637e-08 prot_Q9H845 [extracellular] + pmet_HMR_3149 [mitochondria] => (2E)-octenoyl-CoA [mitochondria] + FADH2 [mitochondria]. (No2), encoded by ACAD9.
- 2.8637e-08 prot_Q9H845 [extracellular] + pmet_HMR_3142 [mitochondria] => (2E)-decenoyl-CoA [mitochondria] + FADH2 [mitochondria]. (No2), encoded by ACAD9.
- 1.4468e-05 prot_P11310 [extracellular] + pmet_HMR_3135 [mitochondria] => (2E)-dodecenoyl-CoA [mitochondria] + FADH2 [mitochondria]. (No2), encoded by ACADM.
- 2.8637e-08 prot_Q9H845 [extracellular] + pmet_HMR_3135 [mitochondria] => (2E)-dodecenoyl-CoA [mitochondria] + FADH2 [mitochondria]. (No3), encoded by ACAD9.
- 1.4468e-05 prot_P11310 [extracellular] + pmet_HMR_3128 [mitochondria] => (2E)-tetradecenoyl-CoA [mitochondria] + FADH2 [mitochondria]. (No2), encoded by ACADM.
- 2.8637e-08 prot_Q9H845 [extracellular] + pmet_HMR_3128 [mitochondria] => (2E)-tetradecenoyl-CoA [mitochondria] + FADH2 [mitochondria]. (No3), encoded by ACAD9.
- 1.4468e-05 prot_P11310 [extracellular] + pmet_HMR_3121 [mitochondria] => (2E)-hexadecenoyl-CoA [mitochondria] + FADH2 [mitochondria]. (No2), encoded by ACADM.
- 2.8637e-08 prot_Q9H845 [extracellular] + pmet_HMR_3121 [mitochondria] => (2E)-hexadecenoyl-CoA [mitochondria] + FADH2 [mitochondria]. (No3), encoded by ACAD9.
- 1.4468e-05 prot_P11310 [extracellular] + pmet_HMR_3115 [mitochondria] => (2E)-octadecenoyl-CoA [mitochondria] + FADH2 [mitochondria]. (No2), encoded by ACADM.
- 2.8637e-08 prot_Q9H845 [extracellular] + pmet_HMR_3115 [mitochondria] => (2E)-octadecenoyl-CoA [mitochondria] + FADH2 [mitochondria]. (No3), encoded by ACAD9.
- 1.4468e-05 prot_P11310 [extracellular] + pmet_HMR_3111 [mitochondria] => (2E)-eicosenoyl-CoA [mitochondria] + FADH2 [mitochondria]. (No2), encoded by ACADM.
- 2.8637e-08 prot_Q9H845 [extracellular] + pmet_HMR_3111 [mitochondria] => (2E)-eicosenoyl-CoA [mitochondria] + FADH2 [mitochondria]. (No3), encoded by ACAD9.
- 1.4468e-05 prot_P11310 [extracellular] + pmet_HMR_3107 [mitochondria] => (2E)-docosenoyl-CoA [mitochondria] + FADH2 [mitochondria]. (No2), encoded by ACADM.
- 2.8637e-08 prot_Q9H845 [extracellular] + pmet_HMR_3107 [mitochondria] => (2E)-docosenoyl-CoA [mitochondria] + FADH2 [mitochondria]. (No3), encoded by ACAD9.
- (9E)-tetradecenoyl-CoA + 6 CoA + 5 FAD + 6 H2O + 6 NAD+ => pmet_HMR_3398 in the mitochondria. (arm), encoded by ACAA1 or HSD17B10 or ACADVL or HADHA or ACADM or ECHS1 or HADHB or HADH or ACAA2 or ACAD9.
- 1.8769e-05 prot_P09110 [extracellular] + pmet_HMR_3398 [mitochondria] => 7 acetyl-CoA [mitochondria] + 5 FADH2 [mitochondria] + 6 H+ [mitochondria] + 6 NADH [mitochondria]. (No1), encoded by ACAA1.
- 9.1726e-07 prot_Q99714 [extracellular] + pmet_HMR_3398 [mitochondria] => 7 acetyl-CoA [mitochondria] + 5 FADH2 [mitochondria] + 6 H+ [mitochondria] + 6 NADH [mitochondria]. (No2), encoded by HSD17B10.
- 6.825e-06 prot_P49748 [extracellular] + pmet_HMR_3398 [mitochondria] => 7 acetyl-CoA [mitochondria] + 5 FADH2 [mitochondria] + 6 H+ [mitochondria] + 6 NADH [mitochondria]. (No3), encoded by ACADVL.
- 2.3837e-06 prot_P40939 [extracellular] + pmet_HMR_3398 [mitochondria] => 7 acetyl-CoA [mitochondria] + 5 FADH2 [mitochondria] + 6 H+ [mitochondria] + 6 NADH [mitochondria]. (No4), encoded by HADHA.
- 1.4468e-05 prot_P11310 [extracellular] + pmet_HMR_3398 [mitochondria] => 7 acetyl-CoA [mitochondria] + 5 FADH2 [mitochondria] + 6 H+ [mitochondria] + 6 NADH [mitochondria]. (No5), encoded by ACADM.
- 4.9017e-08 prot_P30084 [extracellular] + pmet_HMR_3398 [mitochondria] => 7 acetyl-CoA [mitochondria] + 5 FADH2 [mitochondria] + 6 H+ [mitochondria] + 6 NADH [mitochondria]. (No6), encoded by ECHS1.
- 1.8769e-05 prot_P55084 [extracellular] + pmet_HMR_3398 [mitochondria] => 7 acetyl-CoA [mitochondria] + 5 FADH2 [mitochondria] + 6 H+ [mitochondria] + 6 NADH [mitochondria]. (No7), encoded by HADHB.
- 9.1726e-07 prot_Q16836 [extracellular] + pmet_HMR_3398 [mitochondria] => 7 acetyl-CoA [mitochondria] + 5 FADH2 [mitochondria] + 6 H+ [mitochondria] + 6 NADH [mitochondria]. (No8), encoded by HADH.
- 1.8769e-05 prot_P42765 [extracellular] + pmet_HMR_3398 [mitochondria] => 7 acetyl-CoA [mitochondria] + 5 FADH2 [mitochondria] + 6 H+ [mitochondria] + 6 NADH [mitochondria]. (No9), encoded by ACAA2.
- 2.8637e-08 prot_Q9H845 [extracellular] + pmet_HMR_3398 [mitochondria] => 7 acetyl-CoA [mitochondria] + 5 FADH2 [mitochondria] + 6 H+ [mitochondria] + 6 NADH [mitochondria]. (No10), encoded by ACAD9.
- (13Z)-octadecenoyl-CoA + 8 CoA + 7 FAD + 8 H2O + 8 NAD+ => pmet_HMR_3406 in the mitochondria. (arm), encoded by ACAA1 or HSD17B10 or ACADVL or HADHA or ACADM or ECHS1 or HADHB or HADH or ACAA2 or ACAD9.
- 1.8769e-05 prot_P09110 [extracellular] + pmet_HMR_3406 [mitochondria] => 9 acetyl-CoA [mitochondria] + 7 FADH2 [mitochondria] + 8 H+ [mitochondria] + 8 NADH [mitochondria]. (No1), encoded by ACAA1.
- 1.223e-06 prot_Q99714 [extracellular] + pmet_HMR_3406 [mitochondria] => 9 acetyl-CoA [mitochondria] + 7 FADH2 [mitochondria] + 8 H+ [mitochondria] + 8 NADH [mitochondria]. (No2), encoded by HSD17B10.
- 6.825e-06 prot_P49748 [extracellular] + pmet_HMR_3406 [mitochondria] => 9 acetyl-CoA [mitochondria] + 7 FADH2 [mitochondria] + 8 H+ [mitochondria] + 8 NADH [mitochondria]. (No3), encoded by ACADVL.
- 2.3837e-06 prot_P40939 [extracellular] + pmet_HMR_3406 [mitochondria] => 9 acetyl-CoA [mitochondria] + 7 FADH2 [mitochondria] + 8 H+ [mitochondria] + 8 NADH [mitochondria]. (No4), encoded by HADHA.
- 1.4468e-05 prot_P11310 [extracellular] + pmet_HMR_3406 [mitochondria] => 9 acetyl-CoA [mitochondria] + 7 FADH2 [mitochondria] + 8 H+ [mitochondria] + 8 NADH [mitochondria]. (No5), encoded by ACADM.
- 4.9017e-08 prot_P30084 [extracellular] + pmet_HMR_3406 [mitochondria] => 9 acetyl-CoA [mitochondria] + 7 FADH2 [mitochondria] + 8 H+ [mitochondria] + 8 NADH [mitochondria]. (No6), encoded by ECHS1.
- 1.8769e-05 prot_P55084 [extracellular] + pmet_HMR_3406 [mitochondria] => 9 acetyl-CoA [mitochondria] + 7 FADH2 [mitochondria] + 8 H+ [mitochondria] + 8 NADH [mitochondria]. (No7), encoded by HADHB.
- 1.223e-06 prot_Q16836 [extracellular] + pmet_HMR_3406 [mitochondria] => 9 acetyl-CoA [mitochondria] + 7 FADH2 [mitochondria] + 8 H+ [mitochondria] + 8 NADH [mitochondria]. (No8), encoded by HADH.
- 1.8769e-05 prot_P42765 [extracellular] + pmet_HMR_3406 [mitochondria] => 9 acetyl-CoA [mitochondria] + 7 FADH2 [mitochondria] + 8 H+ [mitochondria] + 8 NADH [mitochondria]. (No9), encoded by ACAA2.
- 2.8637e-08 prot_Q9H845 [extracellular] + pmet_HMR_3406 [mitochondria] => 9 acetyl-CoA [mitochondria] + 7 FADH2 [mitochondria] + 8 H+ [mitochondria] + 8 NADH [mitochondria]. (No10), encoded by ACAD9.
- (9E)-octadecenoyl-CoA + 8 CoA + 7 FAD + 8 H2O + 8 NAD+ => pmet_HMR_3407 in the mitochondria. (arm), encoded by ACAA1 or HSD17B10 or ACADVL or HADHA or ACADM or ECHS1 or HADHB or HADH or ACAA2 or ACAD9.
- 1.8769e-05 prot_P09110 [extracellular] + pmet_HMR_3407 [mitochondria] => 9 acetyl-CoA [mitochondria] + 7 FADH2 [mitochondria] + 8 H+ [mitochondria] + 8 NADH [mitochondria]. (No1), encoded by ACAA1.
- 1.223e-06 prot_Q99714 [extracellular] + pmet_HMR_3407 [mitochondria] => 9 acetyl-CoA [mitochondria] + 7 FADH2 [mitochondria] + 8 H+ [mitochondria] + 8 NADH [mitochondria]. (No2), encoded by HSD17B10.
- 6.825e-06 prot_P49748 [extracellular] + pmet_HMR_3407 [mitochondria] => 9 acetyl-CoA [mitochondria] + 7 FADH2 [mitochondria] + 8 H+ [mitochondria] + 8 NADH [mitochondria]. (No3), encoded by ACADVL.
- 2.3837e-06 prot_P40939 [extracellular] + pmet_HMR_3407 [mitochondria] => 9 acetyl-CoA [mitochondria] + 7 FADH2 [mitochondria] + 8 H+ [mitochondria] + 8 NADH [mitochondria]. (No4), encoded by HADHA.
- 1.4468e-05 prot_P11310 [extracellular] + pmet_HMR_3407 [mitochondria] => 9 acetyl-CoA [mitochondria] + 7 FADH2 [mitochondria] + 8 H+ [mitochondria] + 8 NADH [mitochondria]. (No5), encoded by ACADM.
- 4.9017e-08 prot_P30084 [extracellular] + pmet_HMR_3407 [mitochondria] => 9 acetyl-CoA [mitochondria] + 7 FADH2 [mitochondria] + 8 H+ [mitochondria] + 8 NADH [mitochondria]. (No6), encoded by ECHS1.
- 1.8769e-05 prot_P55084 [extracellular] + pmet_HMR_3407 [mitochondria] => 9 acetyl-CoA [mitochondria] + 7 FADH2 [mitochondria] + 8 H+ [mitochondria] + 8 NADH [mitochondria]. (No7), encoded by HADHB.
- 1.223e-06 prot_Q16836 [extracellular] + pmet_HMR_3407 [mitochondria] => 9 acetyl-CoA [mitochondria] + 7 FADH2 [mitochondria] + 8 H+ [mitochondria] + 8 NADH [mitochondria]. (No8), encoded by HADH.
- 1.8769e-05 prot_P42765 [extracellular] + pmet_HMR_3407 [mitochondria] => 9 acetyl-CoA [mitochondria] + 7 FADH2 [mitochondria] + 8 H+ [mitochondria] + 8 NADH [mitochondria]. (No9), encoded by ACAA2.
- 2.8637e-08 prot_Q9H845 [extracellular] + pmet_HMR_3407 [mitochondria] => 9 acetyl-CoA [mitochondria] + 7 FADH2 [mitochondria] + 8 H+ [mitochondria] + 8 NADH [mitochondria]. (No10), encoded by ACAD9.
- (7Z)-octadecenoyl-CoA + 8 CoA + 7 FAD + 8 H2O + 8 NAD+ => pmet_HMR_3408 in the mitochondria. (arm), encoded by ACAA1 or HSD17B10 or ACADVL or HADHA or ACADM or ECHS1 or HADHB or HADH or ACAA2 or ACAD9.
- 1.8769e-05 prot_P09110 [extracellular] + pmet_HMR_3408 [mitochondria] => 9 acetyl-CoA [mitochondria] + 7 FADH2 [mitochondria] + 8 H+ [mitochondria] + 8 NADH [mitochondria]. (No1), encoded by ACAA1.
- 1.223e-06 prot_Q99714 [extracellular] + pmet_HMR_3408 [mitochondria] => 9 acetyl-CoA [mitochondria] + 7 FADH2 [mitochondria] + 8 H+ [mitochondria] + 8 NADH [mitochondria]. (No2), encoded by HSD17B10.
- 6.825e-06 prot_P49748 [extracellular] + pmet_HMR_3408 [mitochondria] => 9 acetyl-CoA [mitochondria] + 7 FADH2 [mitochondria] + 8 H+ [mitochondria] + 8 NADH [mitochondria]. (No3), encoded by ACADVL.
- 2.3837e-06 prot_P40939 [extracellular] + pmet_HMR_3408 [mitochondria] => 9 acetyl-CoA [mitochondria] + 7 FADH2 [mitochondria] + 8 H+ [mitochondria] + 8 NADH [mitochondria]. (No4), encoded by HADHA.
- 1.4468e-05 prot_P11310 [extracellular] + pmet_HMR_3408 [mitochondria] => 9 acetyl-CoA [mitochondria] + 7 FADH2 [mitochondria] + 8 H+ [mitochondria] + 8 NADH [mitochondria]. (No5), encoded by ACADM.
- 4.9017e-08 prot_P30084 [extracellular] + pmet_HMR_3408 [mitochondria] => 9 acetyl-CoA [mitochondria] + 7 FADH2 [mitochondria] + 8 H+ [mitochondria] + 8 NADH [mitochondria]. (No6), encoded by ECHS1.
- 1.8769e-05 prot_P55084 [extracellular] + pmet_HMR_3408 [mitochondria] => 9 acetyl-CoA [mitochondria] + 7 FADH2 [mitochondria] + 8 H+ [mitochondria] + 8 NADH [mitochondria]. (No7), encoded by HADHB.
- 1.223e-06 prot_Q16836 [extracellular] + pmet_HMR_3408 [mitochondria] => 9 acetyl-CoA [mitochondria] + 7 FADH2 [mitochondria] + 8 H+ [mitochondria] + 8 NADH [mitochondria]. (No8), encoded by HADH.
- 1.8769e-05 prot_P42765 [extracellular] + pmet_HMR_3408 [mitochondria] => 9 acetyl-CoA [mitochondria] + 7 FADH2 [mitochondria] + 8 H+ [mitochondria] + 8 NADH [mitochondria]. (No9), encoded by ACAA2.
- 2.8637e-08 prot_Q9H845 [extracellular] + pmet_HMR_3408 [mitochondria] => 9 acetyl-CoA [mitochondria] + 7 FADH2 [mitochondria] + 8 H+ [mitochondria] + 8 NADH [mitochondria]. (No10), encoded by ACAD9.
- (6Z,9Z)-octadecadienoyl-CoA + 8 CoA + 6 FAD + 8 H2O + 8 NAD+ => pmet_HMR_3409 in the mitochondria. (arm), encoded by ACAA1 or HSD17B10 or ACADVL or HADHA or ACADM or ECHS1 or HADHB or HADH or ACAA2 or ACAD9.
- 1.8769e-05 prot_P09110 [extracellular] + pmet_HMR_3409 [mitochondria] => 9 acetyl-CoA [mitochondria] + 6 FADH2 [mitochondria] + 8 H+ [mitochondria] + 8 NADH [mitochondria]. (No1), encoded by ACAA1.
- 1.223e-06 prot_Q99714 [extracellular] + pmet_HMR_3409 [mitochondria] => 9 acetyl-CoA [mitochondria] + 6 FADH2 [mitochondria] + 8 H+ [mitochondria] + 8 NADH [mitochondria]. (No2), encoded by HSD17B10.
- 6.825e-06 prot_P49748 [extracellular] + pmet_HMR_3409 [mitochondria] => 9 acetyl-CoA [mitochondria] + 6 FADH2 [mitochondria] + 8 H+ [mitochondria] + 8 NADH [mitochondria]. (No3), encoded by ACADVL.
- 2.3837e-06 prot_P40939 [extracellular] + pmet_HMR_3409 [mitochondria] => 9 acetyl-CoA [mitochondria] + 6 FADH2 [mitochondria] + 8 H+ [mitochondria] + 8 NADH [mitochondria]. (No4), encoded by HADHA.
- 1.4468e-05 prot_P11310 [extracellular] + pmet_HMR_3409 [mitochondria] => 9 acetyl-CoA [mitochondria] + 6 FADH2 [mitochondria] + 8 H+ [mitochondria] + 8 NADH [mitochondria]. (No5), encoded by ACADM.
- 4.9017e-08 prot_P30084 [extracellular] + pmet_HMR_3409 [mitochondria] => 9 acetyl-CoA [mitochondria] + 6 FADH2 [mitochondria] + 8 H+ [mitochondria] + 8 NADH [mitochondria]. (No6), encoded by ECHS1.
- 1.8769e-05 prot_P55084 [extracellular] + pmet_HMR_3409 [mitochondria] => 9 acetyl-CoA [mitochondria] + 6 FADH2 [mitochondria] + 8 H+ [mitochondria] + 8 NADH [mitochondria]. (No7), encoded by HADHB.
- 1.223e-06 prot_Q16836 [extracellular] + pmet_HMR_3409 [mitochondria] => 9 acetyl-CoA [mitochondria] + 6 FADH2 [mitochondria] + 8 H+ [mitochondria] + 8 NADH [mitochondria]. (No8), encoded by HADH.
- 1.8769e-05 prot_P42765 [extracellular] + pmet_HMR_3409 [mitochondria] => 9 acetyl-CoA [mitochondria] + 6 FADH2 [mitochondria] + 8 H+ [mitochondria] + 8 NADH [mitochondria]. (No9), encoded by ACAA2.
- 2.8637e-08 prot_Q9H845 [extracellular] + pmet_HMR_3409 [mitochondria] => 9 acetyl-CoA [mitochondria] + 6 FADH2 [mitochondria] + 8 H+ [mitochondria] + 8 NADH [mitochondria]. (No10), encoded by ACAD9.
- 9-eicosenoyl-CoA + 9 CoA + 8 FAD + 9 H2O + 9 NAD+ => pmet_HMR_3411 in the mitochondria. (arm), encoded by ACAA1 or HSD17B10 or ACADVL or HADHA or ACADM or ECHS1 or HADHB or HADH or ACAA2 or ACAD9.
- 1.8769e-05 prot_P09110 [extracellular] + pmet_HMR_3411 [mitochondria] => 10 acetyl-CoA [mitochondria] + 8 FADH2 [mitochondria] + 9 H+ [mitochondria] + 9 NADH [mitochondria]. (No1), encoded by ACAA1.
- 1.3759e-06 prot_Q99714 [extracellular] + pmet_HMR_3411 [mitochondria] => 10 acetyl-CoA [mitochondria] + 8 FADH2 [mitochondria] + 9 H+ [mitochondria] + 9 NADH [mitochondria]. (No2), encoded by HSD17B10.
- 6.825e-06 prot_P49748 [extracellular] + pmet_HMR_3411 [mitochondria] => 10 acetyl-CoA [mitochondria] + 8 FADH2 [mitochondria] + 9 H+ [mitochondria] + 9 NADH [mitochondria]. (No3), encoded by ACADVL.
- 2.3837e-06 prot_P40939 [extracellular] + pmet_HMR_3411 [mitochondria] => 10 acetyl-CoA [mitochondria] + 8 FADH2 [mitochondria] + 9 H+ [mitochondria] + 9 NADH [mitochondria]. (No4), encoded by HADHA.
- 1.4468e-05 prot_P11310 [extracellular] + pmet_HMR_3411 [mitochondria] => 10 acetyl-CoA [mitochondria] + 8 FADH2 [mitochondria] + 9 H+ [mitochondria] + 9 NADH [mitochondria]. (No5), encoded by ACADM.
- 4.9017e-08 prot_P30084 [extracellular] + pmet_HMR_3411 [mitochondria] => 10 acetyl-CoA [mitochondria] + 8 FADH2 [mitochondria] + 9 H+ [mitochondria] + 9 NADH [mitochondria]. (No6), encoded by ECHS1.
- 1.8769e-05 prot_P55084 [extracellular] + pmet_HMR_3411 [mitochondria] => 10 acetyl-CoA [mitochondria] + 8 FADH2 [mitochondria] + 9 H+ [mitochondria] + 9 NADH [mitochondria]. (No7), encoded by HADHB.
- 1.3759e-06 prot_Q16836 [extracellular] + pmet_HMR_3411 [mitochondria] => 10 acetyl-CoA [mitochondria] + 8 FADH2 [mitochondria] + 9 H+ [mitochondria] + 9 NADH [mitochondria]. (No8), encoded by HADH.
- 1.8769e-05 prot_P42765 [extracellular] + pmet_HMR_3411 [mitochondria] => 10 acetyl-CoA [mitochondria] + 8 FADH2 [mitochondria] + 9 H+ [mitochondria] + 9 NADH [mitochondria]. (No9), encoded by ACAA2.
- 2.8637e-08 prot_Q9H845 [extracellular] + pmet_HMR_3411 [mitochondria] => 10 acetyl-CoA [mitochondria] + 8 FADH2 [mitochondria] + 9 H+ [mitochondria] + 9 NADH [mitochondria]. (No10), encoded by ACAD9.
- (8Z,11Z)-eicosadienoyl-CoA + 9 CoA + 7 FAD + 9 H2O + 9 NAD+ => pmet_HMR_3413 in the mitochondria. (arm), encoded by ACAA1 or HSD17B10 or ACADVL or HADHA or ACADM or ECHS1 or HADHB or HADH or ACAA2 or ACAD9.
- 1.8769e-05 prot_P09110 [extracellular] + pmet_HMR_3413 [mitochondria] => 10 acetyl-CoA [mitochondria] + 7 FADH2 [mitochondria] + 9 H+ [mitochondria] + 9 NADH [mitochondria]. (No1), encoded by ACAA1.
- 1.3759e-06 prot_Q99714 [extracellular] + pmet_HMR_3413 [mitochondria] => 10 acetyl-CoA [mitochondria] + 7 FADH2 [mitochondria] + 9 H+ [mitochondria] + 9 NADH [mitochondria]. (No2), encoded by HSD17B10.
- 6.825e-06 prot_P49748 [extracellular] + pmet_HMR_3413 [mitochondria] => 10 acetyl-CoA [mitochondria] + 7 FADH2 [mitochondria] + 9 H+ [mitochondria] + 9 NADH [mitochondria]. (No3), encoded by ACADVL.
- 2.3837e-06 prot_P40939 [extracellular] + pmet_HMR_3413 [mitochondria] => 10 acetyl-CoA [mitochondria] + 7 FADH2 [mitochondria] + 9 H+ [mitochondria] + 9 NADH [mitochondria]. (No4), encoded by HADHA.
- 1.4468e-05 prot_P11310 [extracellular] + pmet_HMR_3413 [mitochondria] => 10 acetyl-CoA [mitochondria] + 7 FADH2 [mitochondria] + 9 H+ [mitochondria] + 9 NADH [mitochondria]. (No5), encoded by ACADM.
- 4.9017e-08 prot_P30084 [extracellular] + pmet_HMR_3413 [mitochondria] => 10 acetyl-CoA [mitochondria] + 7 FADH2 [mitochondria] + 9 H+ [mitochondria] + 9 NADH [mitochondria]. (No6), encoded by ECHS1.
- 1.8769e-05 prot_P55084 [extracellular] + pmet_HMR_3413 [mitochondria] => 10 acetyl-CoA [mitochondria] + 7 FADH2 [mitochondria] + 9 H+ [mitochondria] + 9 NADH [mitochondria]. (No7), encoded by HADHB.
- 1.3759e-06 prot_Q16836 [extracellular] + pmet_HMR_3413 [mitochondria] => 10 acetyl-CoA [mitochondria] + 7 FADH2 [mitochondria] + 9 H+ [mitochondria] + 9 NADH [mitochondria]. (No8), encoded by HADH.
- 1.8769e-05 prot_P42765 [extracellular] + pmet_HMR_3413 [mitochondria] => 10 acetyl-CoA [mitochondria] + 7 FADH2 [mitochondria] + 9 H+ [mitochondria] + 9 NADH [mitochondria]. (No9), encoded by ACAA2.
- 2.8637e-08 prot_Q9H845 [extracellular] + pmet_HMR_3413 [mitochondria] => 10 acetyl-CoA [mitochondria] + 7 FADH2 [mitochondria] + 9 H+ [mitochondria] + 9 NADH [mitochondria]. (No10), encoded by ACAD9.
- (5Z,8Z,11Z)-eicosatrienoyl-CoA + 9 CoA + 6 FAD + 9 H2O + 9 NAD+ => pmet_HMR_3414 in the mitochondria. (arm), encoded by ACAA1 or HSD17B10 or ACADVL or HADHA or ACADM or ECHS1 or HADHB or HADH or ACAA2 or ACAD9.
- 1.8769e-05 prot_P09110 [extracellular] + pmet_HMR_3414 [mitochondria] => 10 acetyl-CoA [mitochondria] + 6 FADH2 [mitochondria] + 9 H+ [mitochondria] + 9 NADH [mitochondria]. (No1), encoded by ACAA1.
- 1.3759e-06 prot_Q99714 [extracellular] + pmet_HMR_3414 [mitochondria] => 10 acetyl-CoA [mitochondria] + 6 FADH2 [mitochondria] + 9 H+ [mitochondria] + 9 NADH [mitochondria]. (No2), encoded by HSD17B10.
- 6.825e-06 prot_P49748 [extracellular] + pmet_HMR_3414 [mitochondria] => 10 acetyl-CoA [mitochondria] + 6 FADH2 [mitochondria] + 9 H+ [mitochondria] + 9 NADH [mitochondria]. (No3), encoded by ACADVL.
- 2.3837e-06 prot_P40939 [extracellular] + pmet_HMR_3414 [mitochondria] => 10 acetyl-CoA [mitochondria] + 6 FADH2 [mitochondria] + 9 H+ [mitochondria] + 9 NADH [mitochondria]. (No4), encoded by HADHA.
- 1.4468e-05 prot_P11310 [extracellular] + pmet_HMR_3414 [mitochondria] => 10 acetyl-CoA [mitochondria] + 6 FADH2 [mitochondria] + 9 H+ [mitochondria] + 9 NADH [mitochondria]. (No5), encoded by ACADM.
- 4.9017e-08 prot_P30084 [extracellular] + pmet_HMR_3414 [mitochondria] => 10 acetyl-CoA [mitochondria] + 6 FADH2 [mitochondria] + 9 H+ [mitochondria] + 9 NADH [mitochondria]. (No6), encoded by ECHS1.
- 1.8769e-05 prot_P55084 [extracellular] + pmet_HMR_3414 [mitochondria] => 10 acetyl-CoA [mitochondria] + 6 FADH2 [mitochondria] + 9 H+ [mitochondria] + 9 NADH [mitochondria]. (No7), encoded by HADHB.
- 1.3759e-06 prot_Q16836 [extracellular] + pmet_HMR_3414 [mitochondria] => 10 acetyl-CoA [mitochondria] + 6 FADH2 [mitochondria] + 9 H+ [mitochondria] + 9 NADH [mitochondria]. (No8), encoded by HADH.
- 1.8769e-05 prot_P42765 [extracellular] + pmet_HMR_3414 [mitochondria] => 10 acetyl-CoA [mitochondria] + 6 FADH2 [mitochondria] + 9 H+ [mitochondria] + 9 NADH [mitochondria]. (No9), encoded by ACAA2.
- 2.8637e-08 prot_Q9H845 [extracellular] + pmet_HMR_3414 [mitochondria] => 10 acetyl-CoA [mitochondria] + 6 FADH2 [mitochondria] + 9 H+ [mitochondria] + 9 NADH [mitochondria]. (No10), encoded by ACAD9.
- (11Z)-docosenoyl-CoA + 10 CoA + 9 FAD + 10 H2O + 10 NAD+ => pmet_HMR_3416 in the mitochondria. (arm), encoded by ACAA1 or HSD17B10 or ACADVL or HADHA or ACADM or ECHS1 or HADHB or HADH or ACAA2 or ACAD9.
- 1.8769e-05 prot_P09110 [extracellular] + pmet_HMR_3416 [mitochondria] => 11 acetyl-CoA [mitochondria] + 9 FADH2 [mitochondria] + 10 H+ [mitochondria] + 10 NADH [mitochondria]. (No1), encoded by ACAA1.
- 1.5288e-06 prot_Q99714 [extracellular] + pmet_HMR_3416 [mitochondria] => 11 acetyl-CoA [mitochondria] + 9 FADH2 [mitochondria] + 10 H+ [mitochondria] + 10 NADH [mitochondria]. (No2), encoded by HSD17B10.
- 6.825e-06 prot_P49748 [extracellular] + pmet_HMR_3416 [mitochondria] => 11 acetyl-CoA [mitochondria] + 9 FADH2 [mitochondria] + 10 H+ [mitochondria] + 10 NADH [mitochondria]. (No3), encoded by ACADVL.
- 2.3837e-06 prot_P40939 [extracellular] + pmet_HMR_3416 [mitochondria] => 11 acetyl-CoA [mitochondria] + 9 FADH2 [mitochondria] + 10 H+ [mitochondria] + 10 NADH [mitochondria]. (No4), encoded by HADHA.
- 1.4468e-05 prot_P11310 [extracellular] + pmet_HMR_3416 [mitochondria] => 11 acetyl-CoA [mitochondria] + 9 FADH2 [mitochondria] + 10 H+ [mitochondria] + 10 NADH [mitochondria]. (No5), encoded by ACADM.
- 4.9017e-08 prot_P30084 [extracellular] + pmet_HMR_3416 [mitochondria] => 11 acetyl-CoA [mitochondria] + 9 FADH2 [mitochondria] + 10 H+ [mitochondria] + 10 NADH [mitochondria]. (No6), encoded by ECHS1.
- 1.8769e-05 prot_P55084 [extracellular] + pmet_HMR_3416 [mitochondria] => 11 acetyl-CoA [mitochondria] + 9 FADH2 [mitochondria] + 10 H+ [mitochondria] + 10 NADH [mitochondria]. (No7), encoded by HADHB.
- 1.5288e-06 prot_Q16836 [extracellular] + pmet_HMR_3416 [mitochondria] => 11 acetyl-CoA [mitochondria] + 9 FADH2 [mitochondria] + 10 H+ [mitochondria] + 10 NADH [mitochondria]. (No8), encoded by HADH.